Cell wall biosynthesis in Enterococcus faecium EnGen0305
Subsystem of AGORA2 Enterococcus faecium EnGen0305, a genome-scale metabolic model of Enterococcus faecium EnGen0305, version 2.01. It holds 61 reactions and 43 genes.

- dTDP-4-amino-4,6-dideoxy-D-galactose ⇌ dTDP-3-oxo-4,6-dideoxy-D-glucose + Ammonium in the cytosol. dTDP-4-amino-4,6-dideoxy-D-glucose ammonia-lyase(dTDP-3-oxo-4,6-dideoxy-D-glucose-forming), encoded by UK3_RS10270.
- CMP + 2 H+ + Plasmenylethanolamine ⇌ 1-Alkenyl-2-acylglycerol + CDP-ethanolamine(1-) in the cytosol. R07384, encoded by WP_002297990.1 or UK3_RS14395.
- N-Acetyl-beta-D-mannosaminyl-1,4-N-acetyl-D- glucosaminyldiphosphoundecaprenol + 45 CDPglycerol ⇌ 45 CMP + 45 H+ + Prenol-45n teichoic acid in the cytosol. CDP-glycerol polyglycerophosphate glycerophosphotransferase, no gene assigned.
- 45 D-alanine + 45 ATP + Prenol-45n teichoic acid → 45 AMP + 45 H2O + 45 Diphosphate + Prenol-45n teichoic acid-alanine substituted in the cytosol. D-alanine-polyphosphoribitol ligase, encoded by UK3_RS14600 and UK3_RS14590 and (dltC or UK3_RS14595) and (UK3_RS14605 or UK3_RS14610).
- Peptidoglycan polymer (n-1 subunits) + Prenol-45n teichoic acid-alanine substituted ⇌ glycerol teichoic acid (n=45), linked, D-ala substituted + Undecaprenyl phosphate in the cytosol. Teichoic acid D-alanine substituted export, encoded by UK3_RS14185 and (UK3_RS14180 or UK3_RS16080).
- UDP-N-acetyl-alpha-D-glucosamine(2-) + Undecaprenyl phosphate → UMP + Undecaprenyl diphospho N-acetyl-glucosamine in the cytosol. UDP-N-acetylglucosamine:undecaprenylphosphate N-acetylglucosamine -1-phosphate transferase (EC 2.7.8.33), encoded by UK3_RS14235.
- H2O + 30 UDP-N-acetyl-D-galactosamine(2-) + 30 UDPglucose ⇌ minor teichoic acid (acetylgalactosamine glucose phosphate, n=30) + 30 UDP + 30 UMP in the cytosol. Minor teichoic acid synthesis (n=30), no gene assigned.
- UDP-N-acetylmuramoyl-L-alanyl-gamma-D-glutamyl-L-lysyl-D-alanyl-D-alanine + Undecaprenyl phosphate → Undecaprenyl-diphospho-N-acetylmuramoyl-L-alanyl-gamma-D-glutamyl-L-lysyl-D-alanyl-D-alanine + UMP in the cytosol. phospho-N-acetylmuramoyl-pentapeptide-transferase (gamma-glutamate) (EC 2.7.8.13), encoded by WP_002297990.1 or UK3_RS14395.
- Undecaprenyl-diphospho-N-acetylmuramoyl-L-alanyl-gamma-D-glutamyl-L-lysyl-D-alanyl-D-alanine + UDP-N-acetyl-alpha-D-glucosamine(2-) → H+ + Undecaprenyl-diphospho-N-acetylmuramoyl-(N-acetylglucosamine)-L-alanyl-gamma-D-glutamyl-L-lysyl-D-alanyl-D-alanine + UDP in the cytosol. UDP-N-acetylglucosamine-N-acetylmuramyl-(pentapeptide)pyrophosphoryl-undecaprenol N-acetylglucosamine transferase (EC 2.4.1.227), encoded by UK3_RS14385 or WP_002297988.1.
- ATP + Ammonium + Undecaprenyl-diphospho-N-acetylmuramoyl-(N-acetylglucosamine)-L-alanyl-gamma-D-glutamyl-L-lysyl-D-alanyl-D-alanine → ADP + H+ + phosphate + Undecaprenyl-diphospho-N-acetylmuramoyl-(N-acetylglucosamine)-L-alanyl-D-isoglutaminyl-L-lysyl-D-alanyl-D-alanine in the cytosol. glutamine synthetase (uaaGgla) (EC 6.3.1.2), encoded by UK3_RS14790.
- Undecaprenyl phosphate + UDP-N-acetylmuramoyl-L-alanyl-D-glutamyl-meso-2,6-diaminopimeloyl-D-alanyl-D-alanine → Undecaprenyl-diphospho-N-acetylmuramoyl-L-alanyl-D-glutamyl-meso-2,6-diaminopimeloyl-D-alanyl-D-alanine + UMP in the cytosol. phospho-N-acetylmuramoyl-pentapeptide-transferase (meso-2,6-diaminopimelate) (EC 2.7.8.13), encoded by WP_002297990.1 or UK3_RS14395.
- UDP-N-acetyl-alpha-D-glucosamine(2-) + Undecaprenyl-diphospho-N-acetylmuramoyl-L-alanyl-D-glutamyl-meso-2,6-diaminopimeloyl-D-alanyl-D-alanine → H+ + Undecaprenyl-diphospho-N-acetylmuramoyl-(N-acetylglucosamine)-L-ala-D-glu-meso-2,6-diaminopimeloyl-D-ala-D-ala + UDP in the cytosol. UDP-N-acetylglucosamine-N-acetylmuramyl-(pentapeptide)pyrophosphoryl-undecaprenol N-acetylglucosamine transferase (EC 2.4.1.227), encoded by WP_002297988.1 or UK3_RS14385.
- ATP + Ammonium + Undecaprenyl-diphospho-N-acetylmuramoyl-(N-acetylglucosamine)-L-ala-D-glu-meso-2,6-diaminopimeloyl-D-ala-D-ala → ADP + H+ + phosphate + Undecaprenyl-diphospho-N-acetylmuramoyl-(N-acetylglucosamine)-L-alanyl-D-glutaminyl-meso-2,6-diaminopimeloyl-D-alanyl-D-alanine in the cytosol. glutamine synthetase (uaagmda) (EC 6.3.1.2), encoded by UK3_RS14790.
- Peptidoglycan polymer (n-1 subunits) + H+ + Undecaprenyl-diphospho-N-acetylmuramoyl-(N-acetylglucosamine)-L-ala-D-glu-meso-2,6-diaminopimeloyl-D-ala-D-ala → Peptidoglycan polymer (n subunits) + CO2 + Undecaprenyl diphosphate in the cytosol. Peptidoglycan subunit synthesis, encoded by UK3_RS09740 or UK3_RS06430 or UK3_RS03555.
- H2O + Undecaprenyl diphosphate → H+ + phosphate + Undecaprenyl phosphate in the cytosol. undecaprenyl-diphosphatase (EC 3.6.1.27), encoded by WP_002298973.1 or UK3_RS13405 or WP_000242080.1 or UK3_RS06770.
- Peptidoglycan polymer (n-1 subunits) + Prenol-45n teichoic acid-glucose substituted ⇌ glycerol teichoic acid (n=45), linked, glucose substituted + Undecaprenyl phosphate in the cytosol. Teichoic acid glucose substituted export, encoded by (UK3_RS16080 or UK3_RS14180) and UK3_RS14185.
- Peptidoglycan polymer (n-1 subunits) + Prenol-45n teichoic acid ⇌ glycerol teichoic acid (n=45), linked, unsubstituted + Undecaprenyl phosphate in the cytosol. Teichoic acid unsubstituted export, encoded by UK3_RS14185 and (UK3_RS16080 or UK3_RS14180).
- Prenol-45n teichoic acid + 45 UDPglucose ⇌ 45 H+ + Prenol-45n teichoic acid-glucose substituted + 45 UDP in the cytosol. Polyglycerol-phosphate alpha-glucosyltransferase, no gene assigned.
- Ethanolamine → Acetaldehyde + Ammonium in the cytosol. Ethanolamine ammonia-lyase (EC 4.3.1.7), encoded by purB or UK3_RS07005.
- Acetyl-CoA + D-Glucosamine 1-phosphate → N-Acetyl-D-glucosamine 1-phosphate + CoA + H+ in the cytosol. glucosamine-1-phosphate N-acetyltransferase (EC 2.3.1.157), encoded by 1158641.3.2020_5_4.peg.
- ATP + Ammonium + Undecaprenyl-diphospho-N-acetylmuramoyl-(N-acetylglucosamine)-L-alanyl-D-glutamyl-L-lysyl-D-alanyl-D-alanine → ADP + H+ + phosphate + Undecaprenyl-diphospho-N-acetylmuramoyl-(N-acetylglucosamine)-L-alanyl-D-glutaminyl-L-lysyl-D-alanyl-D-alanine in the cytosol. glutamine synthetase (uaaAgld) (EC 6.3.1.2), encoded by UK3_RS14790.
- Glycerol 3-phosphate + fa6coa,Iso-C16:0 CoA Isohexadecanoyl-CoA ⇌ 1-hexadecanoyl-sn-glycerol 3-phosphate + CoA in the cytosol. Hexadecanoyl(palmitoyl)-glycerol-3-phosphate O-acyltransferase, encoded by plsY or (UK3_RS07290 and UK3_RS04490).
- 1,2-Diisoheptadecanoyl-sn-glycerol + UDPglucose ⇌ H+ + Monoglucosyl-1,2 diisoheptadecanoylglycerol + UDP in the cytosol. isoheptadecanoyl-UDP-glucosyltransferase (monoglucosyl), no gene assigned.
- Monoglucosyl-1,2 diisoheptadecanoylglycerol + UDPglucose ⇌ Diglucosyl-1,2 diisoheptadecanoylglycerol + H+ + UDP in the cytosol. isoheptadecanoyl-UDP-glucosyltransferase (diglucosyl), no gene assigned.
- 24 CDPglycerol + Diglucosyl-1,2 diisoheptadecanoylglycerol ⇌ 24 CMP + 24 H+ + Isoheptadecanoyllipoteichoic acid (n=24), linked, unsubstituted in the cytosol. isoheptadecanoyl-lipoteichoic acid synthesis (n=24), linked, unsubstituted (EC 2.7.8.12), no gene assigned.
- Isoheptadecanoyllipoteichoic acid (n=24), linked, unsubstituted + 24 UDPglucose ⇌ 24 H+ + Isoheptadecanoyllipoteichoic acid (n=24), linked, glucose substituted + 24 UDP in the cytosol. Isoheptadecanoyl-lipoteichoic acid synthesis n=24 linked glucose substituted, no gene assigned.
- 24 D-alanine + 24 ATP + Isoheptadecanoyllipoteichoic acid (n=24), linked, unsubstituted → 24 AMP + 24 H2O + Isoheptadecanoyllipoteichoic acid (n=24), linked, D-alanine substituted + 24 Diphosphate in the cytosol. Isoheptadecanoyl-lipoteichoic acid synthesis n=24 unlinked D-alanine substituted, encoded by UK3_RS14590.
- Isoheptadecanoyllipoteichoic acid (n=24), linked, unsubstituted + 24 UDP-N-acetyl-alpha-D-glucosamine(2-) ⇌ 24 H+ + Isoheptadecanoyllipoteichoic acid (n=24), linked, N-acetyl-D-glucosamine + 24 UDP in the cytosol. isoheptadecanoyl-lipoteichoic acid synthesis (n=24), linked, N-acetylglucosamine substituted (EC 2.7.8.-), encoded by UK3_RS14235.
- D-Glucosamine 1-phosphate ⇌ D-Glucosamine 6-phosphate in the cytosol. phosphoglucosamine mutase (EC 5.4.2.10), encoded by 1158641.3.1039_3.peg or 1158641.3.1727_3.peg.
- Glycerol 3-phosphate + Stearoyl-CoA (n-C18:0CoA) → 1-octadecanoyl-sn-glycerol 3-phosphate + CoA in the cytosol. Stearoyl-glycerol-3-phosphate O-acyltransferase, encoded by plsY or (UK3_RS04490 and UK3_RS07290).
- 1,2-Diacyl-sn-glycerol (dioctadecanoyl, n-C18:0) + UDPglucose → H+ + Monoglucosyl-1,2 distearoylglycerol + UDP in the cytosol. Stearoyl-UDP-glucosyltransferase monoglucosyl, no gene assigned.
- Monoglucosyl-1,2 distearoylglycerol + UDPglucose → Diglucosyl-1,2 distearoylglycerol + H+ + UDP in the cytosol. Stearoyl-UDP-glucosyltransferase diglucosyl, no gene assigned.
- 24 CDPglycerol + Diglucosyl-1,2 distearoylglycerol ⇌ 24 CMP + 24 H+ + Stearoyllipoteichoic acid (n=24), linked, unsubstituted in the cytosol. stearoyl-lipoteichoic acid synthesis (n=24), linked, unsubstituted (EC 2.7.8.12), no gene assigned.
- Stearoyllipoteichoic acid (n=24), linked, unsubstituted + 24 UDPglucose ⇌ 24 H+ + Stearoyllipoteichoic acid (n=24), linked, glucose substituted + 24 UDP in the cytosol. Stearoyl-lipoteichoic acsd synthesis n=24 linked glucose substituted, no gene assigned.
- 24 D-alanine + 24 ATP + Stearoyllipoteichoic acid (n=24), linked, unsubstituted → 24 AMP + 24 H2O + 24 Diphosphate + Stearoyllipoteichoic acid (n=24), linked, D-alanine substituted in the cytosol. Stearoyl-lipoteichoic acid synthesis n=24 unlinked D-alanine substituted, encoded by UK3_RS14590.
- Stearoyllipoteichoic acid (n=24), linked, unsubstituted + 24 UDP-N-acetyl-alpha-D-glucosamine(2-) ⇌ 24 H+ + Stearoyllipoteichoic acid (n=24), linked, N-acetyl-D-glucosamine + 24 UDP in the cytosol. stearoyl-lipoteichoic acid synthesis (n=24), linked, N-acetylglucosamine substituted (EC 2.7.8.-), encoded by UK3_RS14235.
- Glycerol 3-phosphate + Tetradecanoyl-CoA (n-C14:0CoA) ⇌ 1-tetradecanoyl-sn-glycerol 3-phosphate + CoA in the cytosol. Tetradecanoyl-CoA(myristoyl)-glycerol-3-phosphate O-acyltransferase, encoded by plsY or (UK3_RS07290 and UK3_RS04490).
- dTDP-4-dehydro-6-deoxy-alpha-D-glucose(2-) → dTDP-4-dehydro-6-deoxy-L-mannose(2-) in the cytosol. DTDP-4-Dehydrorhamnose 3, 5-Epimerase (EC 5.1.3.13), encoded by rfbC or UK3_RS14210.
- 24 CDPglycerol + Diglucosyl-1,2 dianteisoheptadecanoylglycerol ⇌ Anteisoheptadecanoyllipoteichoic acid (n=24), linked, unsubstituted + 24 CMP + 24 H+ in the cytosol. anteisoheptadecanoyl-lipoteichoic acid synthesis (n=24), linked, unsubstituted (EC 2.7.8.12), no gene assigned.
- Anteisoheptadecanoyllipoteichoic acid (n=24), linked, unsubstituted + 24 UDPglucose ⇌ Anteisoheptadecanoyllipoteichoic acid (n=24), linked, glucose substituted + 24 H+ + 24 UDP in the cytosol. Anteisoheptadecanoyl-lipoteichoic acid synthesis n=24 linked glucose substituted, no gene assigned.
- Anteisoheptadecanoyllipoteichoic acid (n=24), linked, unsubstituted + 24 D-alanine + 24 ATP → Anteisoheptadecanoyllipoteichoic acid (n=24), linked, D-alanine substituted + 24 AMP + 24 H2O + 24 Diphosphate in the cytosol. Anteisoheptadecanoyl-lipoteichoic acid synthesis n=24 unlinked D-alanine substituted, encoded by UK3_RS14590.
- Anteisoheptadecanoyllipoteichoic acid (n=24), linked, unsubstituted + 24 UDP-N-acetyl-alpha-D-glucosamine(2-) ⇌ Anteisoheptadecanoyllipoteichoic acid (n=24), linked, N-acetyl-D-glucosamine + 24 H+ + 24 UDP in the cytosol. anteisoheptadecanoyl-lipoteichoic acid synthesis (n=24), linked, N-acetylglucosamine substituted (EC 2.7.8.-), encoded by UK3_RS14235.
- 24 D-alanine + 24 ATP + Myristoyllipoteichoic acid (n=24), linked, unsubstituted → 24 AMP + 24 H2O + Myristoyllipoteichoic acid (n=24), linked, D-alanine substituted + 24 Diphosphate in the cytosol. Myristoyl-lipoteichoic acid synthesis n=24 unlinked D-alanine substituted, encoded by UK3_RS14590.
- 24 D-alanine + 24 ATP + Palmitoyllipoteichoic acid (n=24), linked, unsubstituted → 24 AMP + 24 H2O + Palmitoyllipoteichoic acid (n=24), linked, D-alanine substituted + 24 Diphosphate in the cytosol. Palmitoyl-lipoteichoic acid synthesis n=24 unlinked D-alanine substituted, encoded by UK3_RS14590.
- Anteisopentadecanoyllipoteichoic acid (n=24), linked, unsubstituted + 24 D-alanine + 24 ATP → Anteisopentadecanoyllipoteichoic acid (n=24), linked, D-alanine substituted + 24 AMP + 24 H2O + 24 Diphosphate in the cytosol. Anteisopentadecanoyl-lipoteichoic acid synthesis n=24 unlinked D-alanine substituted, encoded by UK3_RS14590.
- 24 D-alanine + 24 ATP + Isotetradecanoyllipoteichoic acid (n=24), linked, unsubstituted → 24 AMP + 24 H2O + Isotetradecanoyllipoteichoic acid (n=24), linked, D-alanine substituted + 24 Diphosphate in the cytosol. Isotetradecanoyl-lipoteichoic acid synthesis n=24 unlinked D-alanine substituted, encoded by UK3_RS14590.
- 24 D-alanine + 24 ATP + Isopentadecanoyllipoteichoic acid (n=24), linked, unsubstituted → 24 AMP + 24 H2O + Isopentadecanoyllipoteichoic acid (n=24), linked, D-alanine substituted + 24 Diphosphate in the cytosol. Isopentadecanoyl-lipoteichoic acid synthesis n=24 unlinked D-alanine substituted, encoded by UK3_RS14590.
- 24 D-alanine + 24 ATP + Isohexadecanoyllipoteichoic acid (n=24), linked, unsubstituted → 24 AMP + 24 H2O + Isohexadecanoyllipoteichoic acid (n=24), linked, D-alanine substituted + 24 Diphosphate in the cytosol. Isohexadecanoyl-lipoteichoic acid synthesis n=24 unlinked D-alanine substituted, encoded by UK3_RS14590.
- Myristoyllipoteichoic acid (n=24), linked, unsubstituted + 24 UDP-N-acetyl-alpha-D-glucosamine(2-) ⇌ 24 H+ + Myristoyllipoteichoic acid (n=24), linked, N-acetyl-D-glucosamine + 24 UDP in the cytosol. myristoyl-lipoteichoic acid synthesis (n=24), linked, N-acetylglucosamine substituted (EC 2.7.8.-), encoded by UK3_RS14235.
- Palmitoyllipoteichoic acid (n=24), linked, unsubstituted + 24 UDP-N-acetyl-alpha-D-glucosamine(2-) ⇌ 24 H+ + Palmitoyllipoteichoic acid (n=24), linked, N-acetyl-D-glucosamine + 24 UDP in the cytosol. palmitoyl-lipoteichoic acid synthesis (n=24), linked, N-acetylglucosamine substituted (EC 2.7.8.-), encoded by UK3_RS14235.
- Anteisopentadecanoyllipoteichoic acid (n=24), linked, unsubstituted + 24 UDP-N-acetyl-alpha-D-glucosamine(2-) ⇌ Anteisopentadecanoyllipoteichoic acid (n=24), linked, N-acetyl-D-glucosamine + 24 H+ + 24 UDP in the cytosol. anteisopentadecanoyl-lipoteichoic acid synthesis (n=24), linked, N-acetylglucosamine substituted (EC 2.7.8.-), encoded by UK3_RS14235.
- Isotetradecanoyllipoteichoic acid (n=24), linked, unsubstituted + 24 UDP-N-acetyl-alpha-D-glucosamine(2-) ⇌ 24 H+ + Isotetradecanoyllipoteichoic acid (n=24), linked, N-acetyl-D-glucosamine + 24 UDP in the cytosol. isotetradecanoyl-lipoteichoic acid synthesis (n=24), linked, N-acetylglucosamine substituted (EC 2.7.8.-), encoded by UK3_RS14235.
- Isopentadecanoyllipoteichoic acid (n=24), linked, unsubstituted + 24 UDP-N-acetyl-alpha-D-glucosamine(2-) ⇌ 24 H+ + Isopentadecanoyllipoteichoic acid (n=24), linked, N-acetyl-D-glucosamine + 24 UDP in the cytosol. isopentadecanoyl-lipoteichoic acid synthesis (n=24), linked, N-acetylglucosamine substituted (EC 2.7.8.-), encoded by UK3_RS14235.
- Isohexadecanoyllipoteichoic acid (n=24), linked, unsubstituted + 24 UDP-N-acetyl-alpha-D-glucosamine(2-) ⇌ 24 H+ + Isohexadecanoyllipoteichoic acid (n=24), linked, N-acetyl-D-glucosamine + 24 UDP in the cytosol. isohexadecanoyl-lipoteichoic acid synthesis (n=24), linked, N-acetylglucosamine substituted (EC 2.7.8.-), encoded by UK3_RS14235.
- H+ + NADPH + UDP-N-acetyl-3-O-(1-carboxyvinyl)-D-glucosamine → NADP+ + UDP-N-acetylmuramate in the cytosol. UDP-N-acetylenolpyruvoylglucosamine reductase (EC 1.1.1.158), encoded by WP_010778227.1 or UK3_RS10655.
- L-alanine + ATP + UDP-N-acetylmuramate → ADP + H+ + phosphate + UDP-N-acetylmuramoyl-L-alanine in the cytosol. UDP-N-acetylmuramoyl-L-alanine synthetase (EC 6.3.2.8), encoded by UK3_RS05235.
- ATP + D-Glutamate + UDP-N-acetylmuramoyl-L-alanine → ADP + H+ + phosphate + UDP-N-acetylmuramoyl-L-alanyl-D-glutamate in the cytosol. UDP-N-acetylmuramoyl-L-alanyl-D-glutamate synthetase (EC 6.3.2.9), encoded by UK3_RS14390 or WP_002297989.1.
- ATP + L-lysine + UDP-N-acetylmuramoyl-L-alanyl-D-glutamate ⇌ ADP + H+ + phosphate + UDP-N-acetylmuramoyl-L-alanyl-alpha-D-glutamyl-L-lysine in the cytosol. UDP-N-acetylmuramoyl-L-alanyl-D-glutamate:L-lysine ligase, encoded by E6A31_RS08000 or UK3_RS08710.
- meso-2,6-Diaminoheptanedioate + ATP + UDP-N-acetylmuramoyl-L-alanyl-D-glutamate → ADP + H+ + phosphate + UDP-N-acetylmuramoyl-L-alanyl-D-gamma-glutamyl-meso-2,6-diaminopimelate in the cytosol. UDP-N-acetylmuramoyl-L-alanyl-D-glutamyl-meso-2,6-diaminopimelate synthetase (EC 6.3.2.13), encoded by E6A31_RS09935.
- D-Alanyl-D-alanine + ATP + UDP-N-acetylmuramoyl-L-alanyl-D-gamma-glutamyl-meso-2,6-diaminopimelate → ADP + H+ + phosphate + UDP-N-acetylmuramoyl-L-alanyl-D-glutamyl-meso-2,6-diaminopimeloyl-D-alanyl-D-alanine in the cytosol. UDP-N-acetylmuramoyl-L-alanyl-D-glutamyl-meso-2,6-diaminopimeloyl-D-alanyl-D-alanine synthetase (EC 6.3.2.15), encoded by WP_002317074.1.
- Farnesyl diphosphate + 8 Isopentenyl diphosphate → 8 Diphosphate + Undecaprenyl diphosphate in the cytosol. Undecaprenyl diphosphate synthase (EC 2.5.1.31), encoded by UK3_RS08420.